AGORA2 Pediococcus pentosaceus ATCC 25745: Pyruvate metabolism
Organism: Pediococcus pentosaceus ATCC 25745
15 reactions and 18 genes.
Reactions are grouped by the subsystem they have in other AGORA2 strains.

1. acetaldehyde dehydrogenase (acetylating), EC 1.2.1.10
   Acetaldehyde + CoA + NAD+ <=> Acetyl-CoA + H+ + NADH  (cytoplasm)

2. Acetyl-CoA:carbon-dioxide ligase (ADP-forming), EC 6.4.1.2
   Acetyl-CoA + Carboxybiotin-carboxyl-carrier protein => Holocarboxylase (biotin covalent bound to Lys residue of apoC) + Malonyl-CoA  (cytoplasm)
   Genes: g.647.peg.1289 and g.647.peg.1189

3. phosphotransacetylase, EC 2.3.1.8
   Acetyl-CoA + phosphate <=> Acetyl phosphate + CoA  (cytoplasm)
   Genes: g.647.peg.1233

4. acetate kinase, EC 2.7.2.1
   Acetate + ATP <=> Acetyl phosphate + ADP  (cytoplasm)
   Genes: g.647.peg.193 or g.647.peg.1073

5. acetoin dehydrogenase, EC 1.1.1.5
   (R)-Acetoin + NAD+ => Diacetyl + H+ + NADH  (cytoplasm)
   Genes: g.647.peg.541

6. alcohol dehydrogenase (glycerol), EC 1.1.1.1
   D-Glyceraldehyde + H+ + NADH <=> Glycerol + NAD+  (cytoplasm)
   Genes: g.647.peg.1421 or g.647.peg.98

7. Dihydroxyacetone phosphotransferase, EC 2.7.1.121
   glycerone + Phosphoenolpyruvate => Dihydroxyacetone phosphate + Pyruvate  (cytoplasm)
   Genes: g.647.peg.838 or g.647.peg.838 or g.647.peg.797 or g.647.peg.86

8. D-Lactate Dehydrogenase, EC 1.1.1.28
   D-lactate + NAD+ <=> H+ + NADH + Pyruvate  (cytoplasm)
   Genes: g.647.peg.1687 or g.647.peg.1687

9. pyruvate oxidase, EC 1.2.3.3
   H+ + O2 + phosphate + Pyruvate => Acetyl phosphate + CO2 + Hydrogen peroxide  (cytoplasm)
   Genes: g.647.peg.1456 or g.647.peg.902

10. D-Lactate dehydrogenase irreversible, EC 1.1.2.4, 1.1.2.5
   2 Ferricytochrome c + D-lactate => 2 Ferrocytochrome C + 2 H+ + Pyruvate  (cytoplasm)
   Genes: g.647.peg.1687

11. D-lactate dehydrogenase, EC 1.1.2.4
   D-lactate + Ubiquinone-8 => Pyruvate + Ubiquinol-8  (cytoplasm)
   Genes: g.647.peg.1687

12. L-Lactate dehydrogenase, irreversible
   2 Ferricytochrome c + L-lactate => 2 Ferrocytochrome C + 2 H+ + Pyruvate  (cytoplasm)
   Genes: g.647.peg.468 or g.647.peg.924

13. L-Lactate dehydrogenase (ubiquinone), EC 1.1.2.3
   L-lactate + Ubiquinone-8 => Pyruvate + Ubiquinol-8  (cytoplasm)
   Genes: g.647.peg.468 or g.647.peg.924

14. L-Lactate dehydrogenase (menaquinone), EC 1.1.2.3
   L-lactate + Menaquinone 8 => Menaquinol 8 + Pyruvate  (cytoplasm)
   Genes: g.647.peg.924 or g.647.peg.468

15. Pyrophosphate:acetate phosphotransferase
   Acetate + Diphosphate => Acetyl phosphate + phosphate  (cytoplasm)
   Genes: g.647.peg.776 or g.647.peg.678